MAGs_co_5657 (ParkinsonLab/ChickenGIT_modeling): pyrimidine deoxyribonucleotides biosynthesis from CTP
Organism: an organism or community that the file does not name
6 reactions and 5 genes.

reaction | equation | compartment | EC | gene rule | PMID
rxn00062_c0: ATP phosphohydrolase (protein-secreting) | H2O + ATP -> ADP + Phosphate + H+ | cytosol | 7.1.2.2, 3.6.3.14 | (MAGs_co_5657_fna5_63158_61749 and MAGs_co_5657_fna5_65891_64377) or MAGs_co_5657_fna2_130770_132425 | -
rxn05231_c0: 2'-Deoxyadenosine 5'-diphosphate:oxidized-thioredoxin 2'-oxidoreductase | ADP + trdrd -> H2O + dADP + trdox | cytosol | 1.17.4.1 | MAGs_co_5657_fna5_10526_11539 and MAGs_co_5657_fna5_8248_10500 | -
rxn06641_c0: 2'-Deoxyribonucleoside diphosphate:oxidized-thioredoxin 2'-oxidoreductase | H2O + trdox + 2'-Deoxyribonucleoside diphosphate <-> trdrd + Ribonucleoside diphosphate | cytosol | 1.17.4.1 | MAGs_co_5657_fna5_10526_11539 and MAGs_co_5657_fna5_8248_10500 | -
rxn05233_c0: 2'-Deoxyguanosine 5'-diphosphate:oxidized-thioredoxin 2'-oxidoreductase | GDP + trdrd -> H2O + trdox + dGDP | cytosol | 1.17.4.1 | MAGs_co_5657_fna5_10526_11539 and MAGs_co_5657_fna5_8248_10500 | -
rxn06075_c0: 2'-Deoxyuridine 5'-diphosphate:oxidized-thioredoxin 2'-oxidoreductase | UDP + trdrd -> H2O + trdox + dUDP | cytosol | 1.17.4.1 | MAGs_co_5657_fna5_10526_11539 and MAGs_co_5657_fna5_8248_10500 | -
rxn06076_c0: 2'-Deoxycytidine diphosphate:oxidized-thioredoxin 2'-oxidoreductase | CDP + trdrd -> H2O + dCDP + trdox | cytosol | 1.17.4.1 | MAGs_co_5657_fna5_10526_11539 and MAGs_co_5657_fna5_8248_10500 | -

Genes: MAGs_co_5657_fna5_63158_61749, MAGs_co_5657_fna5_65891_64377, MAGs_co_5657_fna2_130770_132425, MAGs_co_5657_fna5_10526_11539, MAGs_co_5657_fna5_8248_10500